Glycosylphosphatidylinositol (gpi)-anchor biosynthesis in Saccharomyces cerevisiae S288C
Subsystem of Model Exported from COBRA Toolbox (hongzhonglu/yeast_GEM_multi_omics_analysis), a genome-scale metabolic model of Saccharomyces cerevisiae S288C. It holds 4 reactions and 5 genes.

1. GPI-anchor assembly, step 6
   6-O-[alpha-D-mannosyl-(1->4)-alpha-D-glucosaminyl]-O-acyl-1-phosphatidyl-1D-myo-inositol + phosphatidylethanolamine backbone ⇌ 6-O-{2-O-[(2-aminoethyl)phosphoryl]-alpha-D-mannosyl-(1->4)-alpha-D-glucosaminyl}-O-acyl-1-phosphatidyl-1D-myo-inositol  (cytoplasm)
   Genes: MCD4 [YKL165C]

2. GPI-anchor assembly, step 7
   6-O-{2-O-[(2-aminoethyl)phosphoryl]-alpha-D-mannosyl-(1->4)-alpha-D-glucosaminyl}-O-acyl-1-phosphatidyl-1D-myo-inositol + dolichyl D-mannosyl phosphate ⇌ 6-O-{alpha-D-mannosyl-(1->6)-2-O-[(2-aminoethyl)phosphoryl]-alpha-D-mannosyl-(1->4)-alpha-D-glucosaminyl}-O-acyl-1-phosphatidyl-1D-myo-inositol + dolichyl phosphate  (cytoplasm)
   Genes: GPI18 [YBR004C]

3. GPI-anchor assembly, step 8
   6-O-{alpha-D-mannosyl-(1->6)-2-O-[(2-aminoethyl)phosphoryl]-alpha-D-mannosyl-(1->4)-alpha-D-glucosaminyl}-O-acyl-1-phosphatidyl-1D-myo-inositol + dolichyl D-mannosyl phosphate ⇌ 6-O-{alpha-D-mannosyl-(1->2)-alpha-D-mannosyl-(1->6)-2-O-[(2-aminoethyl)phosphoryl]-alpha-D-mannosyl-(1->4)-alpha-D-glucosaminyl}-O-acyl-1-phosphatidyl-1D-myo-inositol  (cytoplasm)
   Genes: GPI10 [YGL142C]

4. GPI-anchor assembly, step 9
   6-O-{alpha-D-mannosyl-(1->2)-alpha-D-mannosyl-(1->6)-2-O-[(2-aminoethyl)phosphoryl]-alpha-D-mannosyl-(1->4)-alpha-D-glucosaminyl}-O-acyl-1-phosphatidyl-1D-myo-inositol + phosphatidylethanolamine backbone ⇌ 6-[6-(2-aminoethylphosphoryl)-alpha-mannosyl-(1->6)-2-(2-aminoethylphosphoryl)-alpha-mannosyl-(1->6)-alpha-2-(2-aminoethylphosphoryl)mannosyl-(1->4)-alpha-glucosaminyl]-O-acyl-1-phosphatidyl-1D-myo-inositol + diglyceride backbone  (cytoplasm)
   Genes: GPI11 [YDR302W] or GPI13 [YLL031C]